Pseudomonas_aeruginosa_X9820_SEED_model (liaochen1988/Source_code_for_Pseudomonas_Metabolomics_Paper): Drug metabolism - cytochrome P450
Organism: Pseudomonas aeruginosa
3 reactions and 6 genes.
The model file names no subsystems; reactions are grouped by the subsystem or pathway that their identifiers have in BiGG, VMH, KEGG or MetaCyc, so a group may be only a fragment of its pathway.

1. 4-hydroxy-5-phenyltetrahydro-1,3-oxazin-2-one:NAD+ oxidoreductase (rxn11838_c0), EC 1.1.1.1
   NAD + 4-Hydroxy-5-phenyltetrahydro-1,3-oxazin-2-one <-> NADH + H+ + 5-Phenyl-1,3-oxazinane-2,4-dione  (cytosol_0)
   Genes: fig|287.6627.peg.4159 or fig|287.6627.peg.3248 or fig|287.6627.peg.5856 or fig|287.6627.peg.5608 or fig|287.6627.peg.2855 or fig|287.6627.peg.3119

2. alcophosphamide:NAD+ oxidoreductase (rxn11809_c0), EC 1.1.1.1
   NADH + H+ + Aldophosphamide <-> NAD + Alcophosphamide  (cytosol_0)
   Genes: fig|287.6627.peg.5608 or fig|287.6627.peg.5856 or fig|287.6627.peg.3119 or fig|287.6627.peg.2855 or fig|287.6627.peg.4159 or fig|287.6627.peg.3248

3. 2-phenyl-1,3-propanediol monocarbamate:NAD+ oxidoreductase (rxn11834_c0), EC 1.1.1.1
   NAD + 2-Phenyl-1,3-propanediol monocarbamate <-> NADH + H+ + 3-Carbamoyl-2-phenylpropionaldehyde  (cytosol_0)
   Genes: fig|287.6627.peg.5608 or fig|287.6627.peg.5856 or fig|287.6627.peg.3119 or fig|287.6627.peg.2855 or fig|287.6627.peg.3248 or fig|287.6627.peg.4159